PJ (cumbof/muODE): L-arginine biosynthesis III (via N-acetyl-L-citrulline)
Organism: an organism or community that the file does not name
8 reactions and 8 genes.

- H2O + 2 ATP + L-Glutamine + H2CO3 -> Phosphate + 2 H+ + 2 ADP + L-Glutamate + Carbamoylphosphate in the cytosol. hydrogen-carbonate:L-glutamine amido-ligase (ADP-forming, carbamate-phosphorylating) (EC 6.3.5.5), encoded by (CP102285_1_1569 or CP102285_1_3531) and CP102285_1_1570. KEGG R00575; MetaNetX MNXR96485.
- L-Glutamate + Acetyl-CoA -> H+ + CoA + N-Acetyl-L-glutamate in the cytosol. Acetyl-CoA:L-glutamate N-acetyltransferase (EC 2.3.1.1), encoded by CP102285_1_3770. KEGG R00259; MetaNetX MNXR95259.
- ATP + N-Acetyl-L-glutamate <-> ADP + n-acetylglutamyl-phosphate in the cytosol. ATP:N-acetyl-L-glutamate 5-phosphotransferase (EC 2.7.2.8), encoded by CP102285_1_2056. KEGG R02649; MetaNetX MNXR95256.
- Phosphate + NADP + 2-Acetamido-5-oxopentanoate <-> H+ + NADPH + n-acetylglutamyl-phosphate in the cytosol. N-acetyl-L-glutamate-5-semialdehyde:NADP+ 5-oxidoreductase (phosphrylating) (EC 1.2.1.38), encoded by CP102285_1_35. KEGG R03443; MetaNetX MNXR95530.
- 2-Oxoglutarate + N-Acetylornithine <-> L-Glutamate + 2-Acetamido-5-oxopentanoate in the cytosol. N2-Acetyl-L-ornithine:2-oxoglutarate aminotransferase (EC 2.6.1.11), encoded by CP102285_1_34. KEGG R02283; MetaNetX MNXR95388.
- ATP + L-Aspartate + Citrulline -> PPi + 2 H+ + AMP + L-Argininosuccinate in the cytosol. L-Citrulline:L-aspartate ligase (AMP-forming) (EC 6.3.4.5), encoded by CP102285_1_36. MetaNetX MNXR95949.
- L-Argininosuccinate <-> Fumarate + L-Arginine in the cytosol. 2-(Nomega-L-arginino)succinate arginine-lyase (fumarate-forming) (EC 4.3.2.1), encoded by CP102285_1_3770. MetaNetX MNXR95948.
- 2 ATP + H2CO3 + NH3 -> Phosphate + 2 H+ + 2 ADP + Carbamoylphosphate in the cytosol. rxn07456 (EC 6.3.5.5), encoded by (CP102285_1_1569 or CP102285_1_3531) and CP102285_1_1570. KEGG R07641; MetaNetX MNXR96486.